AGORA2 Acinetobacter baumannii AB1H8: Transport, periplasmatic (part 1 of 2)
Organism: Acinetobacter baumannii AB1H8
305 reactions.

1. 2-Hydroxyphenylacetate diffusion extracellular to periplasm (2HYOXPLACtex)
   2-Hydroxyphenylacetate [extracellular space] <=> 2-Hydroxyphenylacetate [periplasm]

2. 2-Hydroxyphenylacetate transport in via proton symport reversible, periplasmatic (2HYOXPLACt2rpp)
   2-Hydroxyphenylacetate [periplasm] + H+ [periplasm] <=> 2-Hydroxyphenylacetate [cytosol] + H+ [cytosol]

3. 4-Aminobutanoate diffusion extracellular to periplasm (4ABUTtex)
   4-Aminobutanoate [extracellular space] <=> 4-Aminobutanoate [periplasm]

4. Transport of 4-Aminobutyrate  via Proton Symport, Reversible, periplasmatic (ABUTt2rpp)
   4-Aminobutanoate [periplasm] + H+ [periplasm] <=> 4-Aminobutanoate [cytosol] + H+ [cytosol]

5. 4-hydroxyphenylacetate diffusion extracellular to periplasm (4HPHACtex)
   4-hydroxyphenylacetate [extracellular space] <=> 4-hydroxyphenylacetate [periplasm]

6. hydroxyphenylacetate transport in via proton symporter, periplasmatic (HPACt2rpp)
   4-hydroxyphenylacetate [periplasm] + H+ [periplasm] <=> 4-hydroxyphenylacetate [cytosol] + H+ [cytosol]

7. 7-Aminoclonazepam diffusion extracellular to periplasm (7A_CZPtex)
   7-Aminoclonazepam [extracellular space] <=> 7-Aminoclonazepam [periplasm]

8. 7-Aminoclonazepam transport, reversible, hypothetical reaction, periplasmatic (t7ACZPpp)
   7-Aminoclonazepam [periplasm] <=> 7-Aminoclonazepam [cytosol]

9. acetoacetate diffusion extracellular to periplasm (ACACtex)
   Acetoacetate [extracellular space] <=> Acetoacetate [periplasm]

10. Acetoacetate Transport via Proton Symport, periplasmatic (ACACt2pp)
   Acetoacetate [periplasm] + H+ [periplasm] <=> Acetoacetate [cytosol] + H+ [cytosol]

11. acetaldehyde diffusion extracellular to periplasm (ACALDtex)
   Acetaldehyde [extracellular space] <=> Acetaldehyde [periplasm]

12. Acetaldehyde Reversible Transport, periplasmatic (ACALDtpp)
   Acetaldehyde [periplasm] <=> Acetaldehyde [cytosol]

13. N-acetyl-D-glucosamine diffusion extracellular to periplasm (ACGAMtex)
   N-acetyl-D-glucosamine [extracellular space] <=> N-acetyl-D-glucosamine [periplasm]

14. N-Acetyl-D-glucosamine transport via PEP:Pyr PTS, periplasmatic (ACGAptspp)
   N-acetyl-D-glucosamine [periplasm] + Phosphoenolpyruvate [cytosol] => N-acetyl-D-glucosamine 6-phosphate(2-) [cytosol] + Pyruvate [cytosol]

15. acetate diffusion extracellular to periplasm (ACtex)
   Acetate [extracellular space] <=> Acetate [periplasm]

16. acetate transporter, periplasmatic (ACtrpp)
   Acetate [periplasm] <=> Acetate [cytosol]

17. Adenine diffusion extracellular to periplasm (ADEtex)
   Adenine [extracellular space] <=> Adenine [periplasm]

18. Adenosylcobalamin diffusion extracellular to periplasm (ADOCBLtex)
   Adenosylcobalamin [extracellular space] <=> Adenosylcobalamin [periplasm]

19. Adenosylcobalamin transport via ABC system, periplasmatic (ADOCBLabcpp)
   Adenosylcobalamin [periplasm] + ATP [cytosol] + H2O [cytosol] => Adenosylcobalamin [cytosol] + ADP [cytosol] + H+ [cytosol] + phosphate [cytosol]

20. 2-Oxoglutarate diffusion extracellular to periplasm (AKGtex)
   2-Oxoglutarate [extracellular space] <=> 2-Oxoglutarate [periplasm]

21. 2-oxoglutarate reversible transport via symport, periplasmatic (AKGt2rpp)
   2-Oxoglutarate [periplasm] + H+ [periplasm] <=> 2-Oxoglutarate [cytosol] + H+ [cytosol]

22. L-alanyl-L-aspartate diffusion extracellular to periplasm (ALAASPtex)
   L-alanyl-L-aspartate [extracellular space] <=> L-alanyl-L-aspartate [periplasm]

23. L-alanyl-L-aspartate transport via ABC system, periplasmatic (ALAASPabcpp)
   L-alanyl-L-aspartate [periplasm] + ATP [cytosol] + H2O [cytosol] => ADP [cytosol] + L-alanyl-L-aspartate [cytosol] + H+ [cytosol] + phosphate [cytosol]

24. L-alanyl-L-glutamine diffusion extracellular to periplasm (ALAGLNtex)
   L-alanyl-L-glutamine [extracellular space] <=> L-alanyl-L-glutamine [periplasm]

25. L-alanyl-L-glutamine transport via ABC system, periplasmatic (ALAGLNabcpp)
   L-alanyl-L-glutamine [periplasm] + ATP [cytosol] + H2O [cytosol] => ADP [cytosol] + L-alanyl-L-glutamine [cytosol] + H+ [cytosol] + phosphate [cytosol]

26. L-alanyl-L-glutamate diffusion extracellular to periplasm (ALAGLUtex)
   L-alanyl-L-glutamate [extracellular space] <=> L-alanyl-L-glutamate [periplasm]

27. L-alanyl-L-glutamate transport via ABC system, periplasmatic (ALAGLUabcpp)
   L-alanyl-L-glutamate [periplasm] + ATP [cytosol] + H2O [cytosol] => ADP [cytosol] + L-alanyl-L-glutamate [cytosol] + H+ [cytosol] + phosphate [cytosol]

28. L-alanylglycine diffusion extracellular to periplasm (ALAGLYtex)
   L-alanylglycine [extracellular space] <=> L-alanylglycine [periplasm]

29. L-alanylglycine transport via ABC system, periplasmatic (ALAGLYabcpp)
   L-alanylglycine [periplasm] + ATP [cytosol] + H2O [cytosol] => ADP [cytosol] + L-alanylglycine [cytosol] + H+ [cytosol] + phosphate [cytosol]

30. L-alanyl-L-histidine diffusion extracellular to periplasm (ALAHIStex)
   L-alanyl-L-histidine [extracellular space] <=> L-alanyl-L-histidine [periplasm]

31. L-alanyl-L-histidine transport via ABC system, periplasmatic (ALAHISabcpp)
   L-alanyl-L-histidine [periplasm] + ATP [cytosol] + H2O [cytosol] => ADP [cytosol] + L-alanyl-L-histidine [cytosol] + H+ [cytosol] + phosphate [cytosol]

32. L-alanyl-L-leucine diffusion extracellular to periplasm (ALALEUtex)
   L-alanyl-L-leucine [extracellular space] <=> L-alanyl-L-leucine [periplasm]

33. L-alanyl-L-leucine transport via ABC system, periplasmatic (ALALEUabcpp)
   L-alanyl-L-leucine [periplasm] + ATP [cytosol] + H2O [cytosol] => ADP [cytosol] + L-alanyl-L-leucine [cytosol] + H+ [cytosol] + phosphate [cytosol]

34. L-alanyl-L-threonine diffusion extracellular to periplasm (ALATHRtex)
   L-alanyl-L-threonine [extracellular space] <=> L-alanyl-L-threonine [periplasm]

35. L-alanyl-L-threonine transport via ABC system, periplasmatic (ALATHRabcpp)
   L-alanyl-L-threonine [periplasm] + ATP [cytosol] + H2O [cytosol] => ADP [cytosol] + L-alanyl-L-threonine [cytosol] + H+ [cytosol] + phosphate [cytosol]

36. D-alanine diffusion extracellular to periplasm (ALA_Dtex)
   D-alanine [extracellular space] <=> D-alanine [periplasm]

37. D-Alanine Transport via Proton Symport, periplasmatic (DALAt2rpp)
   D-alanine [periplasm] + H+ [periplasm] <=> D-alanine [cytosol] + H+ [cytosol]

38. L-alanine diffusion extracellular to periplasm (ALA_Ltex)
   L-alanine [extracellular space] <=> L-alanine [periplasm]

39. Transport of Alanine via Pat4, periplasmatic (ALAPAT4tepp)
   L-alanine [periplasm] <=> L-alanine [cytosol]

40. L-alanine transport in via proton symport, periplasmatic (ALAt2pp)
   L-alanine [periplasm] + H+ [periplasm] => L-alanine [cytosol] + H+ [cytosol]

41. Alanine-Sodium Symporter, periplasmatic (ALAt4pp)
   L-alanine [periplasm] + Sodium [periplasm] => L-alanine [cytosol] + Sodium [cytosol]

42. Allantoin diffusion extracellular to periplasm (ALLTNtex)
   Allantoin [extracellular space] <=> Allantoin [periplasm]

43. Allatoin transport in via proton symport, periplasmatic (ALLTNt2rpp)
   Allantoin [periplasm] + H+ [periplasm] <=> Allantoin [cytosol] + H+ [cytosol]

44. 7-Amino Nitrozepam diffusion extracellular to periplasm (ANZPtex)
   7-Amino Nitrozepam [extracellular space] <=> 7-Amino Nitrozepam [periplasm]

45. 7-Amino Nitrozepam transport, reversible, hypothetical reaction, periplasmatic (tANZPpp)
   7-Amino Nitrozepam [periplasm] <=> 7-Amino Nitrozepam [cytosol]

46. Arbutin diffusion extracellular to periplasm (ARBTtex)
   Arbutin [extracellular space] <=> Arbutin [periplasm]

47. arbutin transport via PEP:Pyr PTS, periplasmatic (ARBTptspp)
   Arbutin [periplasm] + Phosphoenolpyruvate [cytosol] => Arbutin 6-phosphate [cytosol] + Pyruvate [cytosol]

48. L-arginine diffusion extracellular to periplasm (ARG_Ltex)
   L-arginine [extracellular space] <=> L-arginine [periplasm]

49. L arginine transport in via proton symport, periplasmatic (ARGt2pp)
   L-arginine [periplasm] + H+ [periplasm] => L-arginine [cytosol] + H+ [cytosol]

50. Y+Lat2 Utilized Transport, periplasmatic (r1667pp)
   L-arginine [periplasm] + Ornithine [cytosol] <=> L-arginine [cytosol] + Ornithine [periplasm]

51. ornithine transport via ABC system, periplasmatic (ORNabcpp), EC 3.6.3.21
   ATP [cytosol] + H2O [cytosol] + Ornithine [periplasm] => ADP [cytosol] + H+ [cytosol] + Ornithine [cytosol] + phosphate [cytosol]

52. Ornithine diffusion extracellular to periplasm (ORNtex)
   Ornithine [extracellular space] <=> Ornithine [periplasm]

53. L-aspartate diffusion extracellular to periplasm (ASP_Ltex)
   L-aspartate [extracellular space] <=> L-aspartate [periplasm]

54. L-aspartate transport via ABC system, periplasmatic (ASPabcpp), EC 3.6.3.21
   L-aspartate [periplasm] + ATP [cytosol] + H2O [cytosol] => ADP [cytosol] + L-aspartate [cytosol] + H+ [cytosol] + phosphate [cytosol]

55. L-aspartate reversible transport via proton symport, periplasmatic (ASPt2rpp)
   L-aspartate [periplasm] + H+ [periplasm] <=> L-aspartate [cytosol] + H+ [cytosol]

56. Aspartate transport via proton symport (2 H) irreversible, periplasmatic (ASPt2_2ipp)
   L-aspartate [periplasm] + 2 H+ [periplasm] => L-aspartate [cytosol] + 2 H+ [cytosol]

57. (R)-3-hydroxybutyrate diffusion extracellular to periplasm (BHBtex)
   (R)-3-hydroxybutyrate [extracellular space] <=> (R)-3-hydroxybutyrate [periplasm]

58. Transport of (R)-3-hydroxybutanoate [extraorganism-cytosol](passive), periplasmatic (BHBtppp)
   (R)-3-hydroxybutyrate [periplasm] <=> (R)-3-hydroxybutyrate [cytosol]

59. butanesulfonate diffusion extracellular to periplasm (BUTSO3tex)
   butanesulfonate [extracellular space] <=> butanesulfonate [periplasm]

60. butanesulfonate transport via ABC system, periplasmatic (BUTSO3abcpp)
   ATP [cytosol] + butanesulfonate [periplasm] + H2O [cytosol] => ADP [cytosol] + butanesulfonate [cytosol] + H+ [cytosol] + phosphate [cytosol]

61. butyrate diffusion extracellular to periplasm (BUTtex)
   Butyrate [extracellular space] <=> Butyrate [periplasm]

62. Butyrate Transport via Proton Symport, Reversible, periplasmatic (BUTt2rpp)
   Butyrate [periplasm] + H+ [periplasm] <=> Butyrate [cytosol] + H+ [cytosol]

63. calcium(2+) diffusion extracellular to periplasm (CA2tex), EC 3.6.3.8
   calcium(2+) [extracellular space] <=> calcium(2+) [periplasm]

64. Calcium transport via proton antiport, irreversible, periplasmatic (CAt4ipp)
   calcium(2+) [periplasm] + H+ [cytosol] => calcium(2+) [cytosol] + H+ [periplasm]

65. Cob(I)alamin diffusion extracellular to periplasm (CBL1tex)
   Cob(I)alamin [extracellular space] <=> Cob(I)alamin [periplasm]

66. Cob(1)alamin transport via ABC system, periplasmatic (CBL1abcpp), EC 3.6.3.33
   ATP [cytosol] + Cob(I)alamin [periplasm] + H2O [cytosol] => ADP [cytosol] + Cob(I)alamin [cytosol] + H+ [cytosol] + phosphate [cytosol]

67. Cob(II)alamin diffusion extracellular to periplasm (CBL2tex)
   Cob(II)alamin [extracellular space] <=> Cob(II)alamin [periplasm]

68. Cob(II)alamin transport via ABC system, periplasmatic (CBL2abcpp)
   ATP [cytosol] + Cob(II)alamin [periplasm] + H2O [cytosol] => ADP [cytosol] + Cob(II)alamin [cytosol] + H+ [cytosol] + phosphate [cytosol]

69. cadmium transport out via ABC system, periplasmatic (CD2abc1pp)
   ATP [cytosol] + Cadmium [cytosol] + H2O [cytosol] => ADP [cytosol] + Cadmium [periplasm] + H+ [cytosol] + phosphate [cytosol]

70. cadmium transport out via antiport, reversible, periplasmatic (CD2t6rpp)
   Cadmium [cytosol] + H+ [periplasm] + potassium [periplasm] <=> Cadmium [periplasm] + H+ [cytosol] + potassium [cytosol]

71. Cadmium diffusion extracellular to periplasm (CD2tex)
   Cadmium [extracellular space] <=> Cadmium [periplasm]

72. potassium transport via uniport reversible (facilitated diffusion), periplasmatic (Kt1rpp)
   potassium [periplasm] <=> potassium [cytosol]

73. potassium proton antiporter irreversible, periplasmatic (Kt3pp)
   H+ [periplasm] + potassium [cytosol] => H+ [cytosol] + potassium [periplasm]

74. potassium diffusion extracellular to periplasm (Ktex)
   potassium [extracellular space] <=> potassium [periplasm]

75. ZN2t4, periplasmatic (ZN2t4pp)
   H+ [periplasm] + potassium [periplasm] + Zinc [cytosol] <=> H+ [cytosol] + potassium [cytosol] + Zinc [periplasm]

76. Zinc diffusion extracellular to periplasm (ZN2tex)
   Zinc [extracellular space] <=> Zinc [periplasm]

77. zinc transport via ABC system, periplasmatic (ZNabcpp), EC 3.6.3.5
   ATP [cytosol] + H2O [cytosol] + Zinc [periplasm] => ADP [cytosol] + H+ [cytosol] + phosphate [cytosol] + Zinc [cytosol]

78. L-cysteinylglycine diffusion extracellular to periplasm (CGLYtex)
   L-cysteinylglycine [extracellular space] <=> L-cysteinylglycine [periplasm]

79. L-cysteinylglycine transport via ABC system, periplasmatic (CGLYabcpp)
   ATP [cytosol] + L-cysteinylglycine [periplasm] + H2O [cytosol] => ADP [cytosol] + L-cysteinylglycine [cytosol] + H+ [cytosol] + phosphate [cytosol]

80. Chloramphenicol diffusion extracellular to periplasm (CHLPHNCLtex)
   Chloramphenicol [extracellular space] <=> Chloramphenicol [periplasm]

81. Chloramphenicol transport, reversible, hypothetical reaction, periplasmatic (tCAPpp)
   Chloramphenicol [periplasm] <=> Chloramphenicol [cytosol]

82. Choline diffusion extracellular to periplasm (CHOLtex)
   Choline [extracellular space] <=> Choline [periplasm]

83. choline transport via proton symport, reversible, periplasmatic (CHLt2rpp)
   Choline [periplasm] + H+ [periplasm] <=> Choline [cytosol] + H+ [cytosol]

84. Citrate diffusion extracellular to periplasm (CITtex)
   Citrate [extracellular space] <=> Citrate [periplasm]

85. iron (III) dicitrate transport via ABC system, periplasmatic (FEDCabcpp)
   ATP [cytosol] + 2 Citrate [periplasm] + Fe3+ [periplasm] + H2O [cytosol] => ADP [cytosol] + 2 Citrate [cytosol] + Fe3+ [cytosol] + H+ [cytosol] + phosphate [cytosol]

86. Chloride diffusion extracellular to periplasm (CLtex)
   Chloride [extracellular space] <=> Chloride [periplasm]

87. Major Facilitator(MFS) TCDB:2.A.1.14.6, periplasmatic (r2137pp)
   Chloride [periplasm] <=> Chloride [cytosol]

88. carbon dioxide diffusion extracellular to periplasm (CO2tex)
   CO2 [extracellular space] <=> CO2 [periplasm]

89. CO2 Transporter via Diffusion, periplasmatic (CO2tpp)
   CO2 [periplasm] <=> CO2 [cytosol]

90. Co2+ diffusion extracellular to periplasm (COBALT2tex)
   Co2+ [extracellular space] <=> Co2+ [periplasm]

91. cobalt transport in/out via permease (no H+), periplasmatic (COBALTt5pp)
   Co2+ [cytosol] <=> Co2+ [periplasm]

92. cytosine diffusion extracellular to periplasm (CSNtex)
   cytosine [extracellular space] <=> cytosine [periplasm]

93. cytosine transport in via proton symport, periplasmatic (CSNt2pp)
   cytosine [periplasm] + H+ [periplasm] => cytosine [cytosol] + H+ [cytosol]

94. Cu2+ diffusion extracellular to periplasm (CU2tex)
   Cu2+ [extracellular space] <=> Cu2+ [periplasm]

95. Copper transport via ABC system, periplasmatic (Cuabcpp)
   ATP [cytosol] + Cu2+ [periplasm] + H2O [cytosol] => ADP [cytosol] + Cu2+ [cytosol] + H+ [cytosol] + phosphate [cytosol]

96. Copper export via ATPase, periplasmatic (Cut1pp)
   ATP [cytosol] + Cu2+ [cytosol] + H2O [cytosol] => ADP [cytosol] + Cu2+ [periplasm] + H+ [cytosol] + phosphate [cytosol]

97. Cyanate diffusion extracellular to periplasm (CYNTtex)
   Cyanate [extracellular space] <=> Cyanate [periplasm]

98. Cyanate transport via proton symport, periplasmatic (CYNTt2pp)
   Cyanate [periplasm] + H+ [periplasm] => Cyanate [cytosol] + H+ [cytosol]

99. Clonazepam diffusion extracellular to periplasm (CZPtex)
   Clonazepam [extracellular space] <=> Clonazepam [periplasm]

100. Clonazepam transport, reversible, hypothetical reaction, periplasmatic (tCZPpp)
   Clonazepam [periplasm] <=> Clonazepam [cytosol]

101. ethanesulfonate diffusion extracellular to periplasm (ETHSO3tex)
   ethanesulfonate [extracellular space] <=> ethanesulfonate [periplasm]

102. ethanesulfonate transport via ABC system, periplasmatic (ETHSO3abcpp)
   ATP [cytosol] + ethanesulfonate [periplasm] + H2O [cytosol] => ADP [cytosol] + ethanesulfonate [cytosol] + H+ [cytosol] + phosphate [cytosol]

103. ethanol diffusion extracellular to periplasm (ETOHtex)
   Ethanol [extracellular space] <=> Ethanol [periplasm]

104. ethanol reversible transport via proton symport, periplasmatic (ETOHt2rpp)
   Ethanol [periplasm] + H+ [periplasm] <=> Ethanol [cytosol] + H+ [cytosol]

105. Fe2+ diffusion extracellular to periplasm (FE2tex)
   Fe2+ [extracellular space] <=> Fe2+ [periplasm]

106. iron (II) transport via ABC system, periplasmatic (FE2abcpp)
   ATP [cytosol] + Fe2+ [periplasm] + H2O [cytosol] => ADP [cytosol] + Fe2+ [cytosol] + H+ [cytosol] + phosphate [cytosol]

107. Fe3+ diffusion extracellular to periplasm (FE3tex)
   Fe3+ [extracellular space] <=> Fe3+ [periplasm]

108. iron (III) transport via ABC system, periplasmatic (FE3abcpp), EC 3.6.3.30
   ATP [cytosol] + Fe3+ [periplasm] + H2O [cytosol] => ADP [cytosol] + Fe3+ [cytosol] + H+ [cytosol] + phosphate [cytosol]

109. Ferrichrome diffusion extracellular to periplasm (FECRMtex)
   Ferrichrome [extracellular space] <=> Ferrichrome [periplasm]

110. Ferrichrome transport via ABC module, periplasmatic (FECRMabcpp), EC 3.6.3.34
   ATP [cytosol] + Ferrichrome [periplasm] + H2O [cytosol] => ADP [cytosol] + Ferrichrome [cytosol] + H+ [cytosol] + phosphate [cytosol]

111. D-Fructose diffusion extracellular to periplasm (FRUtex)
   D-Fructose [extracellular space] <=> D-Fructose [periplasm]

112. D-fructose transport via PEP:Pyr PTS, periplasmatic (FRUptspp)
   D-Fructose [periplasm] + Phosphoenolpyruvate [cytosol] => D-Fructose 1-phosphate [cytosol] + Pyruvate [cytosol]

113. Fumarate diffusion extracellular to periplasm (FUMtex)
   Fumarate [extracellular space] <=> Fumarate [periplasm]

114. Fumarate transport via proton symport (2 H), periplasmatic (FUMt2_2pp)
   Fumarate [periplasm] + 2 H+ [periplasm] => Fumarate [cytosol] + 2 H+ [cytosol]

115. Fumarate transport via diffusion, periplasmatic (FUMtpp)
   Fumarate [cytosol] <=> Fumarate [periplasm]

116. D-Galactonate diffusion extracellular to periplasm (GALCTN_Dtex)
   D-Galactonate [extracellular space] <=> D-Galactonate [periplasm]

117. D-galactonate transport via proton symport, reversible, periplasmatic (GALCTNt2rpp)
   D-Galactonate [periplasm] + H+ [periplasm] <=> D-Galactonate [cytosol] + H+ [cytosol]

118. galactitol diffusion extracellular to periplasm (GALTtex)
   galactitol [extracellular space] <=> galactitol [periplasm]

119. Galactitol transport via PEP:Pyr PTS, periplasmatic (GALTptspp)
   galactitol [periplasm] + Phosphoenolpyruvate [cytosol] => Galactitol 1-phosphate [cytosol] + Pyruvate [cytosol]

120. D-Glucosamine diffusion extracellular to periplasm (GAMtex)
   D-Glucosamine [extracellular space] <=> D-Glucosamine [periplasm]

121. D-glucosamine transport via PEP:Pyr PTS, periplasmatic (GAMptspp)
   D-Glucosamine [periplasm] + Phosphoenolpyruvate [cytosol] => D-Glucosamine 6-phosphate [cytosol] + Pyruvate [cytosol]

122. glycolaldehyde diffusion extracellular to periplasm (GCALDtex)
   glycolaldehyde [extracellular space] <=> glycolaldehyde [periplasm]

123. Glycoaldehydye reversible transport, periplasmatic (GCALDtpp)
   glycolaldehyde [periplasm] <=> glycolaldehyde [cytosol]

124. D-gluconate diffusion extracellular to periplasm (GLCNtex)
   D-gluconate [extracellular space] <=> D-gluconate [periplasm]

125. D-glucose diffusion extracellular to periplasm (GLC_Dtex)
   D-glucose [extracellular space] <=> D-glucose [periplasm]

126. D-glucose transport via PEP:Pyr PTS, periplasmatic (GLCptspp)
   D-glucose [periplasm] + Phosphoenolpyruvate [cytosol] => D-Glucose 6-phosphate [cytosol] + Pyruvate [cytosol]

127. L-glutamate diffusion extracellular to periplasm (GLU_Ltex)
   L-glutamate [extracellular space] <=> L-glutamate [periplasm]

128. L-glutamate transport via ABC system, periplasmatic (GLUabcpp), EC 3.6.3.21
   ATP [cytosol] + L-glutamate [periplasm] + H2O [cytosol] => ADP [cytosol] + L-glutamate [cytosol] + H+ [cytosol] + phosphate [cytosol]

129. L-glutamate transport via proton symport, reversible, periplasmatic (GLUt2rpp)
   L-glutamate [periplasm] + H+ [periplasm] <=> L-glutamate [cytosol] + H+ [cytosol]

130. Na+/glutamate symport (reversible), periplasmatic (GLUt4rpp)
   L-glutamate [periplasm] + Sodium [periplasm] <=> L-glutamate [cytosol] + Sodium [cytosol]

131. Glycyl-L-asparagine diffusion extracellular to periplasm (GLYASNtex)
   Glycyl-L-asparagine [extracellular space] <=> Glycyl-L-asparagine [periplasm]

132. Glycyl-L-asparagine transport via ABC system, periplasmatic (GLYASNabcpp)
   ATP [cytosol] + Glycyl-L-asparagine [periplasm] + H2O [cytosol] => ADP [cytosol] + Glycyl-L-asparagine [cytosol] + H+ [cytosol] + phosphate [cytosol]

133. Glycyl-L-aspartate diffusion extracellular to periplasm (GLYASPtex)
   Glycyl-L-aspartate [extracellular space] <=> Glycyl-L-aspartate [periplasm]

134. Glycyl-L-aspartate transport via ABC system, periplasmatic (GLYASPabcpp)
   ATP [cytosol] + Glycyl-L-aspartate [periplasm] + H2O [cytosol] => ADP [cytosol] + Glycyl-L-aspartate [cytosol] + H+ [cytosol] + phosphate [cytosol]

135. glycine betaine diffusion extracellular to periplasm (GLYBtex)
   glycine betaine [extracellular space] <=> glycine betaine [periplasm]

136. Glycine betaine transport via ABC system, periplasmatic (GLYBabcpp)
   ATP [cytosol] + glycine betaine [periplasm] + H2O [cytosol] => ADP [cytosol] + glycine betaine [cytosol] + H+ [cytosol] + phosphate [cytosol]

137. Glycine betaine transport via proton symport, reversible, periplasmatic (GLYBt2rpp)
   glycine betaine [periplasm] + H+ [periplasm] <=> glycine betaine [cytosol] + H+ [cytosol]

138. Gly-Cys diffusion extracellular to periplasm (GLYCYStex)
   Gly-Cys [extracellular space] <=> Gly-Cys [periplasm]

139. Gly-Cys ABC transporter, periplasmatic (GLYCYSabcpp)
   ATP [cytosol] + Gly-Cys [periplasm] + H2O [cytosol] => ADP [cytosol] + Gly-Cys [cytosol] + H+ [cytosol] + phosphate [cytosol]

140. Glycyl-L-glutamine diffusion extracellular to periplasm (GLYGLNtex)
   Glycyl-L-glutamine [extracellular space] <=> Glycyl-L-glutamine [periplasm]

141. Glycyl-L-glutamine transport via ABC system, periplasmatic (GLYGLNabcpp)
   ATP [cytosol] + Glycyl-L-glutamine [periplasm] + H2O [cytosol] => ADP [cytosol] + Glycyl-L-glutamine [cytosol] + H+ [cytosol] + phosphate [cytosol]

142. Glycyl-L-glutamate diffusion extracellular to periplasm (GLYGLUtex)
   Glycyl-L-glutamate [extracellular space] <=> Glycyl-L-glutamate [periplasm]

143. Glycyl-L-glutamate transport via ABC system, periplasmatic (GLYGLUabcpp)
   ATP [cytosol] + Glycyl-L-glutamate [periplasm] + H2O [cytosol] => ADP [cytosol] + Glycyl-L-glutamate [cytosol] + H+ [cytosol] + phosphate [cytosol]

144. Glycylleucine diffusion extracellular to periplasm (GLYLEUtex)
   Glycylleucine [extracellular space] <=> Glycylleucine [periplasm]

145. Transport of Glycylleucine by the Apical Pept1 Amino Acid Transporters, periplasmatic (GLYLEUPEPT1tcpp)
   Glycylleucine [periplasm] + H+ [periplasm] => Glycylleucine [cytosol] + H+ [cytosol]

146. Glycyl-L-methionine diffusion extracellular to periplasm (GLYMETtex)
   Glycyl-L-methionine [extracellular space] <=> Glycyl-L-methionine [periplasm]

147. Glycyl-L-methionine transport via ABC system, periplasmatic (GLYMETabcpp)
   ATP [cytosol] + Glycyl-L-methionine [periplasm] + H2O [cytosol] => ADP [cytosol] + Glycyl-L-methionine [cytosol] + H+ [cytosol] + phosphate [cytosol]

148. Glycylphenylalanine diffusion extracellular to periplasm (GLYPHEtex)
   Glycylphenylalanine [extracellular space] <=> Glycylphenylalanine [periplasm]

149. Glycyl-L-phenylalanine transport via ABC system, periplasmatic (GLYPHEabcpp)
   ATP [cytosol] + Glycylphenylalanine [periplasm] + H2O [cytosol] => ADP [cytosol] + Glycylphenylalanine [cytosol] + H+ [cytosol] + phosphate [cytosol]